A KEGG organism pathway
Organism: Corynebacterium glutamicum ATCC 21831 (Prokaryotes > Bacteria > Actinomycetota > Corynebacterium)
The steps and any description are KEGG's general ones. This genome's genes are matched to them by orthology.

Reaction sequence 1
(1) 5-(2-Hydroxyethyl)-4-methylthiazole => 4-Methyl-5-(2-phosphooxyethyl)thiazole. ATP + 5-(2-Hydroxyethyl)-4-methylthiazole <=> ADP + 4-Methyl-5-(2-phosphooxyethyl)thiazole (R04448, EC 2.7.1.50). Catalysed by hydroxyethylthiazole kinase: AR0_07855.
(2) New starting compound: 4-Amino-5-hydroxymethyl-2-methylpyrimidine => 4-Amino-2-methyl-5-(phosphooxymethyl)pyrimidine. ATP + 4-Amino-5-hydroxymethyl-2-methylpyrimidine <=> ADP + 4-Amino-2-methyl-5-(phosphooxymethyl)pyrimidine (R03471, EC 2.7.1.49). Catalysed by hydroxymethylpyrimidine/phosphomethylpyrimidine kinase: AR0_07850.
(3) 4-Amino-2-methyl-5-(phosphooxymethyl)pyrimidine => 4-Amino-5-hydroxymethyl-2-methylpyrimidine diphosphate. ATP + 4-Amino-2-methyl-5-(phosphooxymethyl)pyrimidine <=> ADP + 4-Amino-5-hydroxymethyl-2-methylpyrimidine diphosphate (R04509, EC 2.7.4.7). Catalysed by hydroxymethylpyrimidine/phosphomethylpyrimidine kinase: AR0_07850.
(4) 4-Amino-5-hydroxymethyl-2-methylpyrimidine diphosphate + 4-Methyl-5-(2-phosphooxyethyl)thiazole => Thiamin monophosphate. 4-Amino-5-hydroxymethyl-2-methylpyrimidine diphosphate + 4-Methyl-5-(2-phosphooxyethyl)thiazole <=> Diphosphate + Thiamin monophosphate (R03223, EC 2.5.1.3). Catalysed by thiamine-phosphate pyrophosphorylase: AR0_09620.

Reaction sequence 2 (genes listed for only part of it)
(1) Sulfur-carrier protein => Adenylyl-[sulfur-carrier protein]. Reaction R07459. No gene is listed for this step.
(2) Adenylyl-[sulfur-carrier protein] => Thiocarboxy-[sulfur-carrier protein]. Reaction R07461. No gene is listed for this step.
(3) New starting compound: Glycine => Iminoglycine. Glycine + Oxygen <=> Iminoglycine + Hydrogen peroxide (R07463, EC 1.4.3.19). Catalysed by glycine oxidase: AR0_09625.
(4) 1-Deoxy-D-xylulose 5-phosphate + Iminoglycine + Thiocarboxy-[sulfur-carrier protein] => 2-[(2R,5Z)-2-Carboxy-4-methylthiazol-5(2H)-ylidene]ethyl phosphate. 1-Deoxy-D-xylulose 5-phosphate + Iminoglycine + Thiocarboxy-[sulfur-carrier protein] <=> 2-[(2R,5Z)-2-Carboxy-4-methylthiazol-5(2H)-ylidene]ethyl phosphate + Sulfur-carrier protein + 2 H2O (R10247, EC 2.8.1.10). Catalysed by thiazole synthase: AR0_09635.
(5) 2-[(2R,5Z)-2-Carboxy-4-methylthiazol-5(2H)-ylidene]ethyl phosphate => 2-(2-Carboxy-4-methylthiazol-5-yl)ethyl phosphate. Reaction R09977. No gene is listed for this step.
(6) New starting compound: Aminoimidazole ribotide => 4-Amino-2-methyl-5-(phosphooxymethyl)pyrimidine. Aminoimidazole ribotide + S-Adenosyl-L-methionine <=> 4-Amino-2-methyl-5-(phosphooxymethyl)pyrimidine + 5'-Deoxyadenosine + L-Methionine + Formate + CO (R03472, EC 4.1.99.17). Catalysed by phosphomethylpyrimidine synthase: AR0_07010.
(7) 4-Amino-2-methyl-5-(phosphooxymethyl)pyrimidine => 4-Amino-5-hydroxymethyl-2-methylpyrimidine diphosphate. Reaction R04509 (AR0_07850), as in step 3 of reaction sequence 1.
(8) 4-Amino-5-hydroxymethyl-2-methylpyrimidine diphosphate + 2-(2-Carboxy-4-methylthiazol-5-yl)ethyl phosphate => Thiamin monophosphate. 4-Amino-5-hydroxymethyl-2-methylpyrimidine diphosphate + 2-(2-Carboxy-4-methylthiazol-5-yl)ethyl phosphate <=> Thiamin monophosphate + Diphosphate + CO2 (R10712, EC 2.5.1.3). Catalysed by thiamine-phosphate pyrophosphorylase: AR0_09620.
(9) Thiamin monophosphate => Thiamin diphosphate. ATP + Thiamin monophosphate <=> ADP + Thiamin diphosphate (R00617, EC 2.7.4.16). Catalysed by thiamine-monophosphate kinase: AR0_07125.

Further reactions
- Thiamin monophosphate => Thiamine. Thiamin monophosphate + H2O <=> Thiamine + Orthophosphate (R02135, EC 3.1.3.1, 3.1.3.100). Catalysed by alkaline phosphatase: AR0_11775; ribosome biogenesis GTPase / thiamine phosphate phosphatase: AR0_04385.
- Thiamin diphosphate => Thiamin monophosphate. Thiamin diphosphate + H2O <=> Thiamin monophosphate + Orthophosphate (R00615, EC 3.6.1.-). Catalysed by ribosome biogenesis GTPase / thiamine phosphate phosphatase: AR0_04385.
- Thiamin diphosphate => Thiamin triphosphate. Thiamin diphosphate + ADP <=> Thiamin triphosphate + AMP (R11319, EC 2.7.4.3). Catalysed by adenylate kinase: AR0_03400.
- D-Glyceraldehyde 3-phosphate + Pyruvate => 1-Deoxy-D-xylulose 5-phosphate. Pyruvate + D-Glyceraldehyde 3-phosphate <=> 1-Deoxy-D-xylulose 5-phosphate + CO2 (R05636, EC 2.2.1.7). Catalysed by 1-deoxy-D-xylulose-5-phosphate synthase: AR0_08950.

Name of this pathway: Thiamine metabolism - Corynebacterium glutamicum ATCC 21831
KEGG pathway cgj00730
Class: Metabolism > Metabolism of cofactors and vitamins

Modules complete in this genome
- Thiamine salvage pathway, HMP/HET => TMP (M00899)
